Porphyrin metabolism - Enterobacter sp. PGRG2
KEGG pathway enj00860
Organism: Enterobacter sp. PGRG2 (Prokaryotes > Bacteria > Enterobacteria > Enterobacter)
The steps and any description are KEGG's general ones. This genome's genes are matched to them by orthology.
Class: Metabolism > Metabolism of cofactors and vitamins

## Heme biosynthesis, plants and bacteria, glutamate => heme (module M00121, complete in this genome)
1) L-Glutamate => L-Glutamyl-tRNA(Glu). tRNA(Glu) + L-Glutamate + ATP <=> L-Glutamyl-tRNA(Glu) + Diphosphate + AMP (R05578, EC 6.1.1.17). Catalysed by glutamyl-tRNA synthetase: gltX (QRD42_10345).
2) L-Glutamyl-tRNA(Glu) => (S)-4-Amino-5-oxopentanoate. L-Glutamyl-tRNA(Glu) + NADPH + H+ <=> (S)-4-Amino-5-oxopentanoate + tRNA(Glu) + NADP+ (R04109, EC 1.2.1.70). Catalysed by glutamyl-tRNA reductase: hemA (QRD42_15725).
3) (S)-4-Amino-5-oxopentanoate => 5-Aminolevulinate. 5-Aminolevulinate <=> (S)-4-Amino-5-oxopentanoate (R02272, EC 5.4.3.8). Catalysed by glutamate-1-semialdehyde 2,1-aminomutase: hemL (QRD42_08665).
4) 5-Aminolevulinate => Porphobilinogen. 2 5-Aminolevulinate <=> Porphobilinogen + 2 H2O (R00036, EC 4.2.1.24). Catalysed by porphobilinogen synthase: hemB (QRD42_09270).
5) Porphobilinogen => Hydroxymethylbilane. 4 Porphobilinogen + H2O <=> Hydroxymethylbilane + 4 Ammonia (R00084, EC 2.5.1.61). Catalysed by hydroxymethylbilane synthase: hemC (QRD42_04090).
6) Hydroxymethylbilane => Uroporphyrinogen III. Hydroxymethylbilane <=> Uroporphyrinogen III + H2O (R03165, EC 4.2.1.75). Catalysed by uroporphyrinogen-III synthase: hemD (QRD42_04095).
7) Uroporphyrinogen III => Coproporphyrinogen III. Uroporphyrinogen III <=> Coproporphyrinogen III + 4 CO2 (R03197, EC 4.1.1.37). Catalysed by uroporphyrinogen decarboxylase: hemE (QRD42_06230).
8) Coproporphyrinogen III => Protoporphyrinogen IX. Coproporphyrinogen III + Oxygen <=> Protoporphyrinogen IX + 2 CO2 + 2 H2O (R03220, EC 1.3.3.3). Catalysed by coproporphyrinogen III oxidase: hemF (QRD42_10200). Alternatively: Coproporphyrinogen III + 2 S-Adenosyl-L-methionine <=> Protoporphyrinogen IX + 2 CO2 + 2 L-Methionine + 2 5'-Deoxyadenosine (R06895, EC 1.3.98.3). Catalysed by oxygen-independent coproporphyrinogen III oxidase: hemN (QRD42_05025).
9) Protoporphyrinogen IX => Protoporphyrin. Protoporphyrinogen IX + 3 Quinone <=> Protoporphyrin + 3 Hydroquinone (R09489, EC 1.3.5.3). Catalysed by menaquinone-dependent protoporphyrinogen oxidase: hemG (QRD42_06075). Alternatively: Protoporphyrinogen IX + 3 Acceptor <=> Protoporphyrin + 3 Reduced acceptor (R12605, EC 1.3.99.-). Catalysed by protoporphyrinogen IX oxidase: QRD42_03940.
10) Protoporphyrin => Heme. Protoporphyrin + Fe2+ <=> Heme + 2 H+ (R00310, EC 4.98.1.1). Catalysed by protoporphyrin/coproporphyrin ferrochelatase: hemH (QRD42_09875).

## Cobalamin biosynthesis, cobyrinate a,c-diamide => cobalamin (module M00122, complete in this genome)
1) Cob(II)yrinate a,c diamide => Adenosyl cobyrinate a,c diamide. 2 ATP + 2 Cob(II)yrinate a,c diamide + [Reduced NADPH---hemoprotein reductase] <=> 2 Triphosphate + 2 Adenosyl cobyrinate a,c diamide + [Oxidized NADPH---hemoprotein reductase] (R12184, EC 2.5.1.17). Catalysed by cob(I)alamin adenosyltransferase: cobO (QRD42_15430).
2) Adenosyl cobyrinate a,c diamide => Adenosyl cobyrinate hexaamide. Adenosyl cobyrinate a,c diamide + 4 L-Glutamine + 4 ATP + 4 H2O <=> Adenosyl cobyrinate hexaamide + 4 L-Glutamate + 4 Orthophosphate + 4 ADP (R05225, EC 6.3.5.10). Catalysed by adenosylcobyric acid synthase: QRD42_17235.
3) Adenosyl cobyrinate hexaamide => Adenosyl cobinamide. ATP + Adenosyl cobyrinate hexaamide + (R)-1-Aminopropan-2-ol <=> ADP + Orthophosphate + Adenosyl cobinamide (R07302, EC 6.3.1.10). Catalysed by adenosylcobinamide-phosphate synthase: cbiB (QRD42_17240).
4) Adenosyl cobinamide => Adenosyl cobinamide phosphate. Adenosyl cobinamide + ATP <=> Adenosyl cobinamide phosphate + ADP (R05221, EC 2.7.1.156). Catalysed by adenosylcobinamide kinase / adenosylcobinamide-phosphate guanylyltransferase: cobU (QRD42_17230). Alternatively: Adenosyl cobinamide + GTP <=> Adenosyl cobinamide phosphate + GDP (R06558, EC 2.7.1.156). Catalysed by adenosylcobinamide kinase / adenosylcobinamide-phosphate guanylyltransferase: cobU.
- Alternative to steps 3-4: Adenosyl cobyrinate hexaamide => Adenosyl cobinamide phosphate. Adenosyl cobyrinate hexaamide + D-1-Aminopropan-2-ol O-phosphate + ATP <=> Adenosyl cobinamide phosphate + ADP + Orthophosphate (R06529, EC 6.3.1.10). Catalysed by adenosylcobinamide-phosphate synthase: cbiB.
5) Adenosyl cobinamide phosphate => Adenosine-GDP-cobinamide. Adenosyl cobinamide phosphate + GTP <=> Adenosine-GDP-cobinamide + Diphosphate (R05222, EC 2.7.7.62). Catalysed by adenosylcobinamide kinase / adenosylcobinamide-phosphate guanylyltransferase: cobU.
6) New starting compound: Dimethylbenzimidazole => N1-(5-Phospho-alpha-D-ribosyl)-5,6-dimethylbenzimidazole. Nicotinate D-ribonucleotide + Dimethylbenzimidazole <=> Nicotinate + N1-(5-Phospho-alpha-D-ribosyl)-5,6-dimethylbenzimidazole + H+ (R04148, EC 2.4.2.21). Catalysed by nicotinate-nucleotide--dimethylbenzimidazole phosphoribosyltransferase: cobT (QRD42_17220).
7) N1-(5-Phospho-alpha-D-ribosyl)-5,6-dimethylbenzimidazole => alpha-Ribazole. N1-(5-Phospho-alpha-D-ribosyl)-5,6-dimethylbenzimidazole + H2O <=> alpha-Ribazole + Orthophosphate (R04594, EC 3.1.3.73). Catalysed by alpha-ribazole phosphatase: QRD42_10695.
8) Adenosine-GDP-cobinamide + alpha-Ribazole => Cobamide coenzyme. Cobamide coenzyme + GMP <=> Adenosine-GDP-cobinamide + alpha-Ribazole (R05223, EC 2.7.8.26). Catalysed by adenosylcobinamide-GDP ribazoletransferase: cobS (QRD42_17225).

## Siroheme biosynthesis, glutamyl-tRNA => siroheme (module M00846, complete in this genome)
1) L-Glutamyl-tRNA(Glu) => (S)-4-Amino-5-oxopentanoate. Reaction R04109 (hemA), as in step 2 of module M00121.
2) (S)-4-Amino-5-oxopentanoate => 5-Aminolevulinate. Reaction R02272 (hemL), as in step 3 of module M00121.
3) 5-Aminolevulinate => Porphobilinogen. Reaction R00036 (hemB), as in step 4 of module M00121.
4) Porphobilinogen => Hydroxymethylbilane. Reaction R00084 (hemC), as in step 5 of module M00121.
5) Hydroxymethylbilane => Uroporphyrinogen III. Reaction R03165 (hemD), as in step 6 of module M00121.
6) Uroporphyrinogen III => Precorrin 2. 2 S-Adenosyl-L-methionine + Uroporphyrinogen III <=> 2 S-Adenosyl-L-homocysteine + Precorrin 2 (R03194, EC 2.1.1.107). Catalysed by uroporphyrin-III C-methyltransferase / precorrin-2 dehydrogenase / sirohydrochlorin ferrochelatase: cysG (QRD42_00595), cysG (QRD42_03410); uroporphyrin-III C-methyltransferase: hemX (QRD42_04100).
7) Precorrin 2 => Sirohydrochlorin. Precorrin 2 + NAD+ <=> Sirohydrochlorin + NADH + H+ (R03947, EC 1.3.1.76). Catalysed by uroporphyrin-III C-methyltransferase / precorrin-2 dehydrogenase / sirohydrochlorin ferrochelatase: cysG.
8) Sirohydrochlorin => Siroheme. Siroheme + 2 H+ <=> Fe2+ + Sirohydrochlorin (R02864, EC 4.99.1.4). Catalysed by uroporphyrin-III C-methyltransferase / precorrin-2 dehydrogenase / sirohydrochlorin ferrochelatase: cysG.

## Further reactions
- Coproporphyrin III => Fe-coproporphyrin III. Fe-coproporphyrin III + 2 H+ <=> Coproporphyrin III + Fe2+ (R11329, EC 4.99.1.9). Catalysed by protoporphyrin/coproporphyrin ferrochelatase: hemH.
- Cob(I)yrinate a,c diamide => Adenosyl cobyrinate a,c diamide. Cob(I)yrinate a,c diamide + ATP <=> Adenosyl cobyrinate a,c diamide + Triphosphate (R05220, EC 2.5.1.17). Catalysed by cob(I)alamin adenosyltransferase: cobO.
- Uroporphyrinogen I => Coproporphyrinogen I. Uroporphyrinogen I <=> Coproporphyrinogen I + 4 CO2 (R04972, EC 4.1.1.37). Catalysed by uroporphyrinogen decarboxylase: hemE.
- Fe2+ => Fe3+. Oxygen + 4 Fe2+ + 4 H+ <=> 4 Fe3+ + 2 H2O (R00078, EC 1.16.3.1). Catalysed by bacterioferritin: bfr (QRD42_03195).
- Heme => Heme O. Heme + H2O + trans,trans-Farnesyl diphosphate <=> Heme O + Diphosphate (R07411, EC 2.5.1.141). Catalysed by heme o synthase: cyoE (QRD42_09580).
- Cob(I)alamin => Cobamide coenzyme. ATP + Cob(I)alamin <=> Triphosphate + Cobamide coenzyme (R01492, EC 2.5.1.17). Catalysed by cob(I)alamin adenosyltransferase: cobO.
- L-Threonine O-3-phosphate => D-1-Aminopropan-2-ol O-phosphate. L-Threonine O-3-phosphate <=> D-1-Aminopropan-2-ol O-phosphate + CO2 (R06530, EC 4.1.1.81). Catalysed by threonine-phosphate decarboxylase: cobD (QRD42_10700).
- Cobinamide => Adenosyl cobinamide. ATP + Cobinamide <=> Triphosphate + Adenosyl cobinamide (R07268, EC 2.5.1.17). Catalysed by cob(I)alamin adenosyltransferase: cobO.

## Modules complete in this genome
- Heme biosynthesis, plants and bacteria, glutamate => heme (M00121)
- Cobalamin biosynthesis, cobyrinate a,c-diamide => cobalamin (M00122)
- Siroheme biosynthesis, glutamyl-tRNA => siroheme (M00846)
